One subsystem of Path2Models BMID000000141710, a genome-scale metabolic model of Burkholderia phymatum (strain DSM 17167 / STM815): 23 reactions and 83 genes.
The model assigns no subsystems; reactions are grouped by the KEGG pathway of their KEGG reaction, so a group may be only a fragment of its pathway. Arrows are two-way because the pipeline did not curate directions.

- H(+) + L-glutamine zwitterion + ADP + phosphate <=> NH4(+) + ATP + L-glutamate in the intracellular. L-Glutamate:ammonia ligase (ADP-forming) (EC 6.3.1.2), encoded by Bphy_1481 or Bphy_3572 or Bphy_5918 or Bphy_6981 or Bphy_7784 or Bphy_5773 or MetaCyc_GI4Z_7862_MONOMER or MetaCyc_GI4Z_5997_MONOMER or MetaCyc_GI4Z_7059_MONOMER or MetaCyc_GI4Z_1519_MONOMER. KEGG R00253.
- H(+) + 2-oxoglutarate + L-glutamine zwitterion + NADPH <=> NADP(+) + 2 L-glutamate in the intracellular. L-Glutamate:NADP+ oxidoreductase (transaminating) (EC 1.4.1.13), encoded by Bphy_1535 or Bphy_2787 or Bphy_2788 or Bphy_2574 or Bphy_4626 or MetaCyc_GI4Z_5999_MONOMER or MetaCyc_GI4Z_2846_MONOMER or MetaCyc_GI4Z_2597_MONOMER. KEGG R00114.
- H(+) + NADH(2-) + 2-oxoglutarate + L-glutamine zwitterion <=> NAD(+) + 2 L-glutamate in the intracellular. L-glutamate:NAD+ oxidoreductase (transaminating) (EC 1.4.1.14), encoded by Bphy_1535 or Bphy_2787 or Bphy_2788 or Bphy_2574 or Bphy_4626 or MetaCyc_GI4Z_5999_MONOMER or MetaCyc_GI4Z_2846_MONOMER. KEGG R00093.
- H2O + NAD(+) + L-glutamate <=> H(+) + NADH(2-) + NH4(+) + 2-oxoglutarate in the intracellular. L-glutamate:NAD+ oxidoreductase (deaminating) (EC 1.4.1.2, 1.4.1.3, 1.4.1.4), encoded by Bphy_4626 or Bphy_2574 or Bphy_1535 or Bphy_2787 or Bphy_2788 or MetaCyc_GI4Z_4700_MONOMER. KEGG R00243.
- H2O + NADP(+) + L-glutamate <=> H(+) + NH4(+) + 2-oxoglutarate + NADPH in the intracellular. L-Glutamate:NADP+ oxidoreductase (deaminating) (EC 1.4.1.13, 1.4.1.2, 1.4.1.3, 1.4.1.4), encoded by Bphy_2574 or Bphy_1535 or Bphy_2787 or Bphy_2788 or Bphy_4626 or MetaCyc_GI4Z_5999_MONOMER or MetaCyc_GI4Z_2846_MONOMER or MetaCyc_GI4Z_2597_MONOMER. KEGG R00248.
- 2 H(+) + 2 reduced ferredoxin + 2-oxoglutarate + L-glutamine zwitterion <=> 2 oxidized ferredoxin + 2 L-glutamate in the intracellular. L-glutamate:ferredoxin oxidoreductase (transaminating) (EC 1.4.7.1), encoded by MetaCyc_GI4Z_5999_MONOMER or MetaCyc_GI4Z_6000_MONOMER or MetaCyc_GI4Z_2846_MONOMER or MetaCyc_GI4Z_2847_MONOMER. KEGG R00021.
- 8 H(+) + 8 reduced ferredoxin + 16 H2O + 16 ATP + dinitrogen <=> 2 NH4(+) + 8 oxidized ferredoxin + 16 ADP + 16 phosphate + H2 in the intracellular. reduced ferredoxin:dinitrogen oxidoreductase (ATP-hydrolysing) (EC 1.18.6.1), encoded by Bphy_7740 or Bphy_7753 or Bphy_7754 or Bphy_7755 or Bphy_7808 or MetaCyc_GI4Z_7806_MONOMER or MetaCyc_GI4Z_7807_MONOMER or MetaCyc_GI4Z_7830_MONOMER or MetaCyc_GI4Z_7831_MONOMER or MetaCyc_GI4Z_7832_MONOMER or MetaCyc_GI4Z_7886_MONOMER. KEGG R05185.
- nitrite + 2 oxidized ferredoxin + H2O <=> 2 reduced ferredoxin + nitrate in the intracellular. nitrite:ferredoxin oxidoreductase (EC 1.7.7.2), encoded by Bphy_6184 or Bphy_6185 or Bphy_6186 or Bphy_6187 or MetaCyc_GI4Z_6262_MONOMER or MetaCyc_GI4Z_6263_MONOMER. KEGG R00791.
- 7 H(+) + nitrite + 6 reduced ferredoxin <=> NH4(+) + 6 oxidized ferredoxin + 2 H2O in the intracellular. Ammonia:ferredoxin oxidoreductase (EC 1.7.7.1), encoded by Bphy_5659 or Bphy_5660. KEGG R00790.
- 5 H(+) + 3 NADH(2-) + nitrite <=> NH4(+) + 2 H2O + 3 NAD(+) in the intracellular. NIRBD-RXN.c (EC 1.6.6.-, 1.7.1.4), encoded by Bphy_5659 or Bphy_5660. KEGG R00787.
- H(+) + NADH(2-) + nitrate <=> nitrite + H2O + NAD(+) in the intracellular. nitrite:NAD+ oxidoreductase (EC 1.17.3.2, 1.7.1.1, 1.7.1.2), encoded by Bphy_6184 or Bphy_6185 or Bphy_6186 or Bphy_6187. KEGG R00794.
- 2 H(+) + NADH(2-) + hydroxylamine <=> NH4(+) + H2O + NAD(+) in the intracellular. ammonia:NAD+ oxidoreductase (EC 1.7.1.10, 1.7.99.1), encoded by MetaCyc_GI4Z_6272_MONOMER. KEGG R00143.
- 5 H(+) + nitrite + 3 NADPH <=> NH4(+) + 2 H2O + 3 NADP(+) in the intracellular. Nitrite reductase (NAD(P)H) (EC 1.7.1.4), encoded by Bphy_5659 or Bphy_5660 or MetaCyc_GI4Z_5738_MONOMER or MetaCyc_GI4Z_5739_MONOMER. KEGG R00789.
- H(+) + nitrate + NADPH <=> nitrite + H2O + NADP(+) in the intracellular. nitrite:NADP+ oxidoreductase (EC 1.7.1.1, 1.7.1.2, 1.7.1.3), encoded by Bphy_6184 or Bphy_6185 or Bphy_6186 or Bphy_6187 or MetaCyc_GI4Z_6262_MONOMER or MetaCyc_GI4Z_6263_MONOMER. KEGG R00796.
- nitrite + H2O + an oxidized electron acceptor <=> nitrate + AH2 in the intracellular. nitrite:acceptor oxidoreductase (EC 1.7.99.4), encoded by Bphy_6184 or Bphy_6185 or Bphy_6186 or Bphy_6187 or MetaCyc_GI4Z_6262_MONOMER or MetaCyc_GI4Z_6263_MONOMER or MetaCyc_GI4Z_6265_MONOMER. KEGG R00798.
- H(+) + nitrite + H2O + flavin mononucleotide + acetaldehyde <=> FMNH2 + nitroethane + dioxygen in the intracellular. ethylnitronate:oxygen 2-oxidoreductase (nitrite-forming) (EC 1.13.12.16), encoded by Bphy_0157 or Bphy_1283 or Bphy_7097. KEGG R00025.
- 6 H(+) + nitrite + 6 ferrocytochrome c <=> NH4(+) + 2 H2O + 6 ferricytochrome c in the intracellular. ammonia:ferricytochrome-c oxidoreductase (EC 1.7.2.2), encoded by Bphy_5659 or Bphy_5660. KEGG R05712.
- 2 H2O + a nitrile <=> NH4(+) + fatty acid anion in the intracellular. Nitrile aminohydrolase (EC 3.5.5.1, 3.5.5.2, 3.5.5.5, 3.5.5.7), encoded by Bphy_2508 or MetaCyc_GI4Z_6249_MONOMER or MetaCyc_GI4Z_4635_MONOMER or MetaCyc_GI4Z_15_MONOMER or MetaCyc_GI4Z_1213_MONOMER or MetaCyc_GI4Z_2559_MONOMER or MetaCyc_GI4Z_5255_MONOMER. KEGG R00540.
- H2O + ATP + 6 a reduced flavodoxin + dinitrogen <=> 2 NH4(+) + 6 an oxidized flavodoxin + ADP + phosphate in the intracellular. Reduced flavodoxin:dinitrogen oxidoreductase (ATP-hydrolysing) (EC 1.19.6.1), encoded by Bphy_7753 or Bphy_7754 or Bphy_7755 or Bphy_7808 or Bphy_7740. KEGG R05186.
- 3 H(+) + carbamoyl phosphate(2-) + 2 ADP + phosphate <=> CO(2) + NH4(+) + H2O + 2 ATP in the intracellular. Carbon-dioxide:ammonia ligase (ADP-forming,carbamate-phosphorylating) (EC 6.3.4.16), encoded by Bphy_6441 or MetaCyc_GI4Z_893_MONOMER or MetaCyc_GI4Z_894_MONOMER. KEGG R00149.
- H(+) + bicarbonate <=> CO(2) + H2O in the intracellular. carbonate hydro-lyase (carbon-dioxide-forming) (EC 1.6.5.4, 4.2.1.1), encoded by Bphy_0179 or Bphy_1176 or Bphy_3665 or Bphy_3786 or Bphy_6172 or MetaCyc_GI4Z_6250_MONOMER or MetaCyc_GI4Z_3860_MONOMER or MetaCyc_GI4Z_5925_MONOMER or MetaCyc_GI4Z_6611_MONOMER or MetaCyc_GI4Z_6716_MONOMER or MetaCyc_GI4Z_6767_MONOMER or MetaCyc_GI4Z_6868_MONOMER or MetaCyc_GI4Z_6905_MONOMER or MetaCyc_GI4Z_7163_MONOMER or MetaCyc_GI4Z_3387_MONOMER or MetaCyc_GI4Z_3735_MONOMER or MetaCyc_GI4Z_3777_MONOMER or MetaCyc_GI4Z_3987_MONOMER or MetaCyc_GI4Z_4682_MONOMER or MetaCyc_GI4Z_5474_MONOMER or MetaCyc_GI4Z_182_MONOMER or MetaCyc_GI4Z_1006_MONOMER or MetaCyc_GI4Z_1202_MONOMER or MetaCyc_GI4Z_1401_MONOMER or MetaCyc_GI4Z_1659_MONOMER. KEGG R00132, R10092.
- formamide + H2O <=> NH4(+) + formate in the intracellular. Formamide amidohydrolase (EC 3.5.1.49), encoded by MetaCyc_GI4Z_5227_MONOMER. KEGG R00524.
- ATP + carbamate <=> carbamoyl phosphate(2-) + ADP in the intracellular. ATP:carbamate phosphotransferase (EC 2.7.2.2, 6.3.4.16), encoded by Bphy_6441. KEGG R01395.

Genes: Bphy_1535, Bphy_2787, Bphy_2788, Bphy_2574, Bphy_4626, MetaCyc_GI4Z_5999_MONOMER, MetaCyc_GI4Z_2846_MONOMER, MetaCyc_GI4Z_2597_MONOMER, MetaCyc_GI4Z_4700_MONOMER, Bphy_1481, Bphy_3572, Bphy_5918, Bphy_6981, Bphy_7784, Bphy_5773, MetaCyc_GI4Z_7862_MONOMER, MetaCyc_GI4Z_5997_MONOMER, MetaCyc_GI4Z_7059_MONOMER, MetaCyc_GI4Z_1519_MONOMER, Bphy_6184, Bphy_6185, Bphy_6186, Bphy_6187, MetaCyc_GI4Z_6262_MONOMER, MetaCyc_GI4Z_6263_MONOMER, MetaCyc_GI4Z_6265_MONOMER, Bphy_0157, Bphy_1283, Bphy_7097, Bphy_5659, Bphy_5660, MetaCyc_GI4Z_5738_MONOMER, MetaCyc_GI4Z_5739_MONOMER, Bphy_7740, Bphy_7753, Bphy_7754, Bphy_7755, Bphy_7808, MetaCyc_GI4Z_7806_MONOMER, MetaCyc_GI4Z_7807_MONOMER, MetaCyc_GI4Z_7830_MONOMER, MetaCyc_GI4Z_7831_MONOMER, MetaCyc_GI4Z_7832_MONOMER, MetaCyc_GI4Z_7886_MONOMER, Bphy_2508, MetaCyc_GI4Z_6249_MONOMER, MetaCyc_GI4Z_4635_MONOMER, MetaCyc_GI4Z_15_MONOMER, MetaCyc_GI4Z_1213_MONOMER, MetaCyc_GI4Z_2559_MONOMER, MetaCyc_GI4Z_5255_MONOMER, Bphy_0179, Bphy_1176, Bphy_3665, Bphy_3786, Bphy_6172, MetaCyc_GI4Z_6250_MONOMER, MetaCyc_GI4Z_3860_MONOMER, MetaCyc_GI4Z_5925_MONOMER, MetaCyc_GI4Z_6611_MONOMER, MetaCyc_GI4Z_6716_MONOMER, MetaCyc_GI4Z_6767_MONOMER, MetaCyc_GI4Z_6868_MONOMER, MetaCyc_GI4Z_6905_MONOMER, MetaCyc_GI4Z_7163_MONOMER, MetaCyc_GI4Z_3387_MONOMER, MetaCyc_GI4Z_3735_MONOMER, MetaCyc_GI4Z_3777_MONOMER, MetaCyc_GI4Z_3987_MONOMER, MetaCyc_GI4Z_4682_MONOMER, MetaCyc_GI4Z_5474_MONOMER, MetaCyc_GI4Z_182_MONOMER, MetaCyc_GI4Z_1006_MONOMER, MetaCyc_GI4Z_1202_MONOMER, MetaCyc_GI4Z_1401_MONOMER, MetaCyc_GI4Z_1659_MONOMER, Bphy_6441, MetaCyc_GI4Z_893_MONOMER, MetaCyc_GI4Z_894_MONOMER, MetaCyc_GI4Z_5227_MONOMER, MetaCyc_GI4Z_6000_MONOMER, MetaCyc_GI4Z_2847_MONOMER, MetaCyc_GI4Z_6272_MONOMER

Subsystem: Nitrogen metabolism